Cardiolipin Biosynthesis CL(18:2(9Z,12Z)/20:3(11Z,14Z,17Z)/20:4(5Z,8Z,11Z,14Z)/22:5(4Z,7Z,10Z,13Z,16Z)) (SMP0248160)

Organism: Homo sapiens
Category: Metabolic

Summary
Cardiolipin (CL) is an important component of the inner mitochondrial membrane where it constitutes about 20% of the total lipid composition. It is essential for the optimal function of numerous enzymes that are involved in mitochondrial energy metabolism (Wikipedia). Cardiolipin biosynthesis occurs mainly in the mitochondria, but there also exists an alternative synthesis route for CDP-diacylglycerol that takes place in the endoplasmic reticulum. This second route may supplement this pathway. All membrane-localized enzymes are coloured dark green in the image. First, dihydroxyacetone phosphate (or glycerone phosphate) from glycolysis is used by the cytosolic enzyme glycerol-3-phosphate dehydrogenase [NAD(+)] to synthesize sn-glycerol 3-phosphate. Second, the mitochondrial outer membrane enzyme glycerol-3-phosphate acyltransferase esterifies an acyl-group to the sn-1 position of sn-glycerol 3-phosphate to form 1-acyl-sn-glycerol 3-phosphate (lysophosphatidic acid or LPA). Third, the enzyme 1-acyl-sn-glycerol-3-phosphate acyltransferase converts LPA into phosphatidic acid (PA or 1,2-diacyl-sn-glycerol 3-phosphate) by esterifying an acyl-group to the sn-2 position of the glycerol backbone. PA is then transferred to the inner mitochondrial membrane to continue cardiolipin synthesis. Fourth, magnesium-dependent phosphatidate cytidylyltransferase catalyzes the conversion of PA into CDP-diacylglycerol. Fifth, CDP-diacylglycerol--glycerol-3-phosphate 3-phosphatidyltransferase synthesizes phosphatidylglycerophosphate (PGP). Sixth, phosphatidylglycerophosphatase and protein-tyrosine phosphatase dephosphorylates PGP to form phosphatidylglycerol (PG). Last, cardiolipin synthase catalyzes the synthesis of cardiolipin by transferring a phosphatidyl group from a second CDP-diacylglycerol to PG. It requires a divalent metal cation cofactor.

Reactions among these elements
1. Dihydroxyacetone phosphate + NADH => Glycerol 3-phosphate + NAD; enzyme: Glycerol-3-phosphate dehydrogenase [NAD(+)], cytoplasmic (GPD1)
2. Linoleoyl-CoA + Glycerol 3-phosphate => Coenzyme A + LysoPA(18:2(9Z,12Z)/0:0); enzyme: Glycerol-3-phosphate acyltransferase (GPAM), glycerol-3-phosphate acyltransferase

Proteins
Glycerol-3-phosphate dehydrogenase [NAD(+)], cytoplasmic (GPD1, P21695); 1-Acyl-sn-glycerol-3-phosphate acyltransferase epsilon (AGPAT5, Q9NUQ2); Phosphatidate cytidylyltransferase 2 (CDS2, O95674); CDP-diacylglycerol--glycerol-3-phosphate 3-phosphatidyltransferase, mitochondrial (PGS1, Q32NB8); Phosphatidylglycerophosphatase and protein-tyrosine phosphatase 1 (PTPMT1, Q8WUK0); Cardiolipin synthase (CRLS1, Q9UJA2); Glycerol-3-phosphate acyltransferase

Genes in the diagram
GPAM

Metabolites
CDP-DG(20:4(5Z,8Z,11Z,14Z)/22:5(4Z,7Z,10Z,13Z,16Z)); Coenzyme A; Cytidine monophosphate; Cytidine triphosphate; Dihydroxyacetone phosphate; Eicosatrienoyl-CoA; Glycerol 3-phosphate; Hydrogen Ion; Linoleoyl-CoA; LysoPA(18:2(9Z,12Z)/0:0); NAD; NADH; PG(16:0/16:0); Phosphate; Pyrophosphate; Water

References
PMID 16678169, PMID 21173190, PMID 22409430, PMID 16460752, PMID 24549054, PMID 7772607, PMID 14702039, PMID 17974005